Reactions with no subsystem in Staphylococcus aureus (strain JKD6159)
Subsystem of Path2Models BMID000000142408, a genome-scale metabolic model of Staphylococcus aureus (strain JKD6159). It holds 20 reactions and 36 genes.

1. succinate:acceptor oxidoreductase, EC 1.3.99.1
   AH2 + fumarate(2-) ⇌ succinate(2-) + an oxidized electron acceptor  (intracellular)
   Genes: SAA6159_01001 or SAA6159_01002 or SAA6159_01003

2. O3-acetyl-L-serine:thiosulfate 2-amino-2-carboxyethyltransferase (reducing, L-cysteine-forming), EC 2.5.1.47, 2.5.1.49, 4.2.99.8
   H(+) + thioredoxin + trioxidosulfanidosulfate(1-) + O-acetyl-L-serine zwitterion ⇌ thioredoxin disulfide + acetate + L-cysteine zwitterion + HSO(3)(-)  (intracellular)
   Genes: SAA6159_00099 or SAA6159_00409 or SAA6159_00464

3. citrate oxaloacetate-lyase (forming acetate from the pro-S carboxymethyl group of citrate), EC 4.1.3.6
   citrate ⇌ acetate + oxaloacetate  (intracellular)
   Genes: SAA6159_01619

4. methanol:hydrogen-peroxide oxidoreductase, EC 1.11.1.21, 1.11.1.6, 1.11.1.7
   2 H2O + formaldehyde ⇌ methanol + hydrogen peroxide  (intracellular)
   Genes: SAA6159_01201

5. Cystathionine L-homocysteine-lyase (deaminating), EC 4.4.1.8
   H2O + cystathionine ⇌ homocysteine zwitterion + NH4(+) + pyruvate  (intracellular)
   Genes: SAA6159_00332

6. 2-Acetolactate pyruvate-lyase (carboxylating), EC 2.2.1.6
   pyruvate + 2-Hydroxyethyl-ThPP ⇌ H(+) + 2-acetyllactate + Thiamine diphosphate  (intracellular)
   Genes: SAA6159_01967 or SAA6159_01968 or SAA6159_02119

7. pyruvate:NAD+ 2-oxidoreductase (CoA-acetylating), EC 1.2.1.-, 1.2.1.51, 1.2.4.1, 1.8.1.4, 2.3.1.12
   CoA + pyruvate + NAD(+) ⇌ NADH(2-) + CO(2) + acetyl-CoA(4-)  (intracellular)
   Genes: SAA6159_00200 or SAA6159_00949 or SAA6159_00950 or SAA6159_00951 or SAA6159_00952 or SAA6159_01454

8. Acetyl-CoA:carbon-dioxide ligase (ADP-forming), EC 6.4.1.2
   acetyl-CoA(4-) + Carboxybiotin-carboxyl-carrier protein ⇌ malonyl-CoA(5-) + Holo-[carboxylase]  (intracellular)
   Genes: SAA6159_01462 or SAA6159_01463 or SAA6159_01539 or SAA6159_01540 or SAA6159_01623 or SAA6159_01624

9. biotin-carboxyl-carrier-protein:carbon-dioxide ligase (ADP-forming), EC 6.3.4.14
   ATP + bicarbonate + Holo-[carboxylase] ⇌ Carboxybiotin-carboxyl-carrier protein + ADP + phosphate  (intracellular)
   Genes: SAA6159_01462 or SAA6159_01539 or SAA6159_01463 or SAA6159_01540 or SAA6159_01623 or SAA6159_01624

10. 3-methyl-2-oxobutanoate:[dihydrolipoyllysine-residue (2-methylpropanoyl)transferase] lipoyllysine 2-oxidoreductase (decarboxylating, acceptor-2-methylpropanoylating), EC 1.2.4.4
   H(+) + 3-methyl-2-oxobutanoate + Enzyme N6-(lipoyl)lysine ⇌ CO(2) + [Dihydrolipoyllysine-residue (2-methylpropanoyl)transferase] S-(2-methylpropanoyl)dihydrolipoyllysine  (intracellular)
   Genes: SAA6159_01452 or SAA6159_01453

11. (S)-3-Methyl-2-oxopentanoate:[dihydrolipoyllysine-residue (2-methylpropanoyl)transferase] lipoyllysine 2-oxidoreductase (decarboxylating, acceptor-2-methylpropanoylating), EC 1.2.4.4
   H(+) + (S)-3-methyl-2-oxovalerate + Enzyme N6-(lipoyl)lysine ⇌ CO(2) + [Dihydrolipoyllysine-residue (2-methylpropanoyl)transferase] S-(2-methylbutanoyl)dihydrolipoyllysine  (intracellular)
   Genes: SAA6159_01452 or SAA6159_01453

12. 4-methyl-2-oxopentanoate:[dihydrolipoyllysine-residue (2-methylpropanoyl)transferase] lipoyllysine 2-oxidoreductase (decarboxylating, acceptor-2-methylpropanoylating), EC 1.2.4.4
   H(+) + 4-methyl-2-oxopentanoate + Enzyme N6-(lipoyl)lysine ⇌ CO(2) + [Dihydrolipoyllysine-residue (2-methylpropanoyl)transferase] S-(3-methylbutanoyl)dihydrolipoyllysine  (intracellular)
   Genes: SAA6159_01452 or SAA6159_01453

13. 2-Oxoglutarate dehydrogenase complex, EC 1.2.1.52, 1.2.4.2, 1.8.1.4, 2.3.1.61
   CoA + 2-oxoglutarate + NAD(+) ⇌ NADH(2-) + CO(2) + succinyl-CoA(5-)  (intracellular)
   Genes: SAA6159_00952 or SAA6159_01144 or SAA6159_01145 or SAA6159_01279 or SAA6159_01280 or SAA6159_01454

14. 2-oxoglutarate:[dihydrolipoyllysine-residue succinyltransferase]-lipoyllysine 2-oxidoreductase (decarboxylating, acceptor-succinylating), EC 1.2.4.2
   2 H(+) + 2-oxoglutarate + Enzyme N6-(lipoyl)lysine ⇌ CO(2) + [Dihydrolipoyllysine-residue succinyltransferase] S-succinyldihydrolipoyllysine  (intracellular)
   Genes: SAA6159_00952 or SAA6159_01144 or SAA6159_01145 or SAA6159_01279 or SAA6159_01280 or SAA6159_01454

15. R09094
   H(+) + formate ⇌ CO(2) + H2  (intracellular)
   Genes: SAA6159_02213

16. RXN-13158.c, EC 1.1.1.85
   NAD(+) + (2R,3S)-3-isopropylmalate(2-) ⇌ NADH(2-) + CO(2) + 4-methyl-2-oxopentanoate  (intracellular)
   Genes: SAA6159_01971

17. L-Histidinol:NAD+ oxidoreductase, EC 1.1.1.23
   3 H(+) + 2 NADH(2-) + L-histidine zwitterion ⇌ L-histidinol(1+) + H2O + 2 NAD(+)  (intracellular)
   Genes: SAA6159_02575

18. citrate hydroxymutase, EC 4.2.1.3
   isocitrate(3-) ⇌ citrate  (intracellular)
   Genes: SAA6159_01216

19. 3-isopropylmalate dehydratase, EC 4.2.1.33
   (2S)-2-isopropylmalate(2-) ⇌ (2R,3S)-3-isopropylmalate(2-)  (intracellular)
   Genes: SAA6159_01972 or SAA6159_01973

20. BIOMASS_REACTION
   glycine + L-tyrosine zwitterion + L-aspartate(1-) + L-lysinium(1+) + L-threonine zwitterion + L-isoleucine zwitterion + L-leucine zwitterion + L-valine zwitterion + L-argininium(1+) + L-asparagine zwitterion + glutamate(1-) + L-glutamine zwitterion + L-proline + L-histidine zwitterion + L-alanine zwitterion + L-serine + L-cysteine zwitterion + L-methionine zwitterion + L-phenylalanine + L-tryptophan zwitterion + AMP + GMP(3-) + CMP + UMP(2-) + dAMP + dGMP(2-) + dCMP(2-) + dTMP + glycogen + ATP → ADP + phosphate + biomass  (biomass)